Fatty acid biosynthesis in Sinorhizobium meliloti BL225C
Subsystem of Sinorhizobium_meliloti_BL225C_SEED_model (diCenzo-GC/S_meliloti_pSymA_swapping), a genome-scale metabolic model of Sinorhizobium meliloti BL225C. It holds 32 reactions and 23 genes.
The model file names no subsystems; reactions are grouped by the subsystem or pathway that their identifiers have in BiGG, VMH, KEGG or MetaCyc, so a group may be only a fragment of its pathway.

1. Hexadecanoyl-[acyl-carrier protein]:malonyl-CoA, EC 1.3.1.9
   H+ + NADH + (2E)-Hexadecenoyl-[acp] => hexadecanoyl-acp + NAD  (cytosol_0)
   Genes: Annotated_BL225C.CDS.7655 or Annotated_BL225C.CDS.10487 or Annotated_BL225C.CDS.11282

2. hexadecanoyl-ACP:[acyl-carrier-protein] transferase, EC 2.3.1.2
   hexadecanoyl-acp + CoA <=> Palmitoyl-CoA + ACP  (cytosol_0)
   Genes: Annotated_BL225C.CDS.7907

3. malonyl-ACP:[acyl-carrier-protein] transferase, EC 2.3.1.39
   ACP + Malonyl-CoA <=> Malonyl-acyl-carrierprotein- + CoA  (cytosol_0)
   Genes: Annotated_BL225C.CDS.7907

4. butyryl-[acyl-carrier protein]:malonyl-[acyl-carrier-protein], EC 2.3.1.86
   Butyryl-ACP + H+ + Malonyl-acyl-carrierprotein- => ACP + CO2 + 3-Oxohexanoyl-[acp]  (cytosol_0)
   Genes: (Annotated_BL225C.CDS.7989 and (Annotated_BL225C.CDS.11559 or Annotated_BL225C.CDS.8884 or Annotated_BL225C.CDS.7910)) or Annotated_BL225C.CDS.10488

5. (3R)-3-Hydroxyhexanoyl-[acyl-carrier-protein]:NADP+ oxidoreductase, EC 2.3.1.86
   NADP + D-3-Hydroxyhexanoyl-[acp] <=> H+ + 3-Oxohexanoyl-[acp] + NADPH  (cytosol_0)
   Genes: Annotated_BL225C.CDS.11763 or Annotated_BL225C.CDS.11781 or Annotated_BL225C.CDS.10952 or Annotated_BL225C.CDS.10604 or Annotated_BL225C.CDS.7908 or Annotated_BL225C.CDS.10198 or Annotated_BL225C.CDS.11645 or Annotated_BL225C.CDS.3958 or Annotated_BL225C.CDS.11561

6. acetyl-CoA:[acyl-carrier-protein] S-acetyltransferase, EC 2.3.1.86
   ACP + Acetyl-CoA <=> CoA + Acetyl-ACP  (cytosol_0)
   Genes: Annotated_BL225C.CDS.7989 and (Annotated_BL225C.CDS.11559 or Annotated_BL225C.CDS.8884 or Annotated_BL225C.CDS.7910)

7. Acyl-[acyl-carrier-protein]:malonyl-[acyl-carrier-protein], EC 2.3.1.86
   H+ + Malonyl-acyl-carrierprotein- + Acetyl-ACP => ACP + CO2 + Acetoacetyl-ACP  (cytosol_0)
   Genes: (Annotated_BL225C.CDS.7989 and (Annotated_BL225C.CDS.11559 or Annotated_BL225C.CDS.8884 or Annotated_BL225C.CDS.7910)) or Annotated_BL225C.CDS.10488

8. (3R)-3-Hydroxybutanoyl-[acyl-carrier protein]:NADP+ oxidoreductase, EC 2.3.1.86
   NADP + (R)-3-Hydroxybutanoyl-[acyl-carrier protein] <=> H+ + Acetoacetyl-ACP + NADPH  (cytosol_0)
   Genes: Annotated_BL225C.CDS.11763 or Annotated_BL225C.CDS.11781 or Annotated_BL225C.CDS.10952 or Annotated_BL225C.CDS.10604 or Annotated_BL225C.CDS.7908 or Annotated_BL225C.CDS.10198 or Annotated_BL225C.CDS.11645 or Annotated_BL225C.CDS.3958 or Annotated_BL225C.CDS.11561

9. hexanoyl-[acyl-carrier protein]:malonyl-[acyl-carrier-protein], EC 2.3.1.86
   H+ + Hexanoyl-ACP + Malonyl-acyl-carrierprotein- => ACP + CO2 + 3-oxooctanoyl-acp  (cytosol_0)
   Genes: (Annotated_BL225C.CDS.7989 and (Annotated_BL225C.CDS.11559 or Annotated_BL225C.CDS.8884 or Annotated_BL225C.CDS.7910)) or Annotated_BL225C.CDS.10488

10. (3R)-3-Hydroxyoctanoyl-[acyl-carrier-protein]:NADP+ oxidoreductase, EC 2.3.1.86
   (R)-3-Hydroxyoctanoyl-[acyl-carrier protein] + NADP <=> H+ + 3-oxooctanoyl-acp + NADPH  (cytosol_0)
   Genes: Annotated_BL225C.CDS.11763 or Annotated_BL225C.CDS.11781 or Annotated_BL225C.CDS.10952 or Annotated_BL225C.CDS.10604 or Annotated_BL225C.CDS.7908 or Annotated_BL225C.CDS.10198 or Annotated_BL225C.CDS.11645 or Annotated_BL225C.CDS.3958 or Annotated_BL225C.CDS.11561

11. dodecanoyl-[acyl-carrier-protein]:malonyl-[acyl-carrier-protein], EC 2.3.1.86
   H+ + Malonyl-acyl-carrierprotein- + Dodecanoyl-ACP => ACP + CO2 + 3-oxotetradecanoyl-acp  (cytosol_0)
   Genes: (Annotated_BL225C.CDS.7989 and (Annotated_BL225C.CDS.11559 or Annotated_BL225C.CDS.8884 or Annotated_BL225C.CDS.7910)) or Annotated_BL225C.CDS.10488

12. (3R)-3-Hydroxytetradecanoyl-[acyl-carrier-protein]:NADP+, EC 2.3.1.86
   HMA + NADP <=> H+ + 3-oxotetradecanoyl-acp + NADPH  (cytosol_0)
   Genes: Annotated_BL225C.CDS.11763 or Annotated_BL225C.CDS.11781 or Annotated_BL225C.CDS.10952 or Annotated_BL225C.CDS.10604 or Annotated_BL225C.CDS.7908 or Annotated_BL225C.CDS.10198 or Annotated_BL225C.CDS.11645 or Annotated_BL225C.CDS.3958 or Annotated_BL225C.CDS.11561

13. Decanoyl-[acyl-carrier protein]:malonyl-[acyl-carrier-protein], EC 2.3.1.86
   Decanoyl-ACP + H+ + Malonyl-acyl-carrierprotein- => 3-oxododecanoyl-acp + ACP + CO2  (cytosol_0)
   Genes: (Annotated_BL225C.CDS.7989 and (Annotated_BL225C.CDS.11559 or Annotated_BL225C.CDS.8884 or Annotated_BL225C.CDS.7910)) or Annotated_BL225C.CDS.10488

14. (3R)-3-Hydroxydodecanoyl-[acyl-carrier-protein]:NADP+ oxidoreductase, EC 2.3.1.86
   NADP + D-3-Hydroxydodecanoyl-[acp] <=> 3-oxododecanoyl-acp + H+ + NADPH  (cytosol_0)
   Genes: Annotated_BL225C.CDS.11763 or Annotated_BL225C.CDS.11781 or Annotated_BL225C.CDS.10952 or Annotated_BL225C.CDS.10604 or Annotated_BL225C.CDS.7908 or Annotated_BL225C.CDS.10198 or Annotated_BL225C.CDS.11645 or Annotated_BL225C.CDS.3958 or Annotated_BL225C.CDS.11561

15. Tetradecanoyl-[acyl-carrier protein]:malonyl-[acyl-carrier-protein], EC 2.3.1.86
   H+ + Malonyl-acyl-carrierprotein- + Myristoyl-ACP => ACP + 3-oxohexadecanoyl-acp + CO2  (cytosol_0)
   Genes: (Annotated_BL225C.CDS.7989 and (Annotated_BL225C.CDS.11559 or Annotated_BL225C.CDS.8884 or Annotated_BL225C.CDS.7910)) or Annotated_BL225C.CDS.10488

16. (3R)-3-Hydroxypalmitoyl-[acyl-carrier-protein]:NADP+ oxidoreductase, EC 2.3.1.86
   R-3-hydroxypalmitoyl-acyl-carrierprotein- + NADP <=> 3-oxohexadecanoyl-acp + H+ + NADPH  (cytosol_0)
   Genes: Annotated_BL225C.CDS.11763 or Annotated_BL225C.CDS.11781 or Annotated_BL225C.CDS.10952 or Annotated_BL225C.CDS.10604 or Annotated_BL225C.CDS.7908 or Annotated_BL225C.CDS.10198 or Annotated_BL225C.CDS.11645 or Annotated_BL225C.CDS.3958 or Annotated_BL225C.CDS.11561

17. Octanoyl-[acyl-carrier protein]:malonyl-[acyl-carrier-protein], EC 2.3.1.86
   H+ + Malonyl-acyl-carrierprotein- + Octanoyl-ACP => ACP + CO2 + 3-oxodecanoyl-acp  (cytosol_0)
   Genes: (Annotated_BL225C.CDS.7989 and (Annotated_BL225C.CDS.11559 or Annotated_BL225C.CDS.8884 or Annotated_BL225C.CDS.7910)) or Annotated_BL225C.CDS.10488

18. (3R)-3-Hydroxydecanoyl-[acyl-carrier-protein]:NADP+ oxidoreductase, EC 2.3.1.86
   (R)-3-Hydroxydecanoyl-[acyl-carrier protein] + NADP <=> H+ + 3-oxodecanoyl-acp + NADPH  (cytosol_0)
   Genes: Annotated_BL225C.CDS.11763 or Annotated_BL225C.CDS.11781 or Annotated_BL225C.CDS.10952 or Annotated_BL225C.CDS.10604 or Annotated_BL225C.CDS.7908 or Annotated_BL225C.CDS.10198 or Annotated_BL225C.CDS.11645 or Annotated_BL225C.CDS.3958 or Annotated_BL225C.CDS.11561

19. Hexadecanoyl-[acyl-carrier protein:malonyl-CoA, EC 1.3.1.10
   H+ + (2E)-Hexadecenoyl-[acp] + NADPH => NADP + hexadecanoyl-acp  (cytosol_0)
   Genes: Annotated_BL225C.CDS.12904

20. Dodecanoyl-[acyl-carrier protein]:malonyl-CoA, EC 1.3.1.9
   H+ + (2E)-Dodecenoyl-[acp] + NADH => Dodecanoyl-ACP + NAD  (cytosol_0)
   Genes: Annotated_BL225C.CDS.7655 or Annotated_BL225C.CDS.10487 or Annotated_BL225C.CDS.11282

21. Butyryl-[acyl-carrier protein]:malonyl-CoA, EC 1.3.1.9
   H+ + NADH + But-2-enoyl-[acyl-carrier protein] => Butyryl-ACP + NAD  (cytosol_0)
   Genes: Annotated_BL225C.CDS.7655 or Annotated_BL225C.CDS.10487 or Annotated_BL225C.CDS.11282

22. Decanoyl-[acyl-carrier protein]:malonyl-CoA, EC 1.3.1.10
   (2E)-Decenoyl-[acp] + H+ + NADPH => Decanoyl-ACP + NADP  (cytosol_0)
   Genes: Annotated_BL225C.CDS.12904

23. Tetradecanoyl-[acyl-carrier protein]:malonyl-CoA, EC 1.3.1.10
   H+ + (2E)-Tetradecenoyl-[acp] + NADPH => NADP + Myristoyl-ACP  (cytosol_0)
   Genes: Annotated_BL225C.CDS.12904

24. Dodecanoyl-[acyl-carrier protein]: malonyl-CoA, EC 1.3.1.10
   H+ + (2E)-Dodecenoyl-[acp] + NADPH => NADP + Dodecanoyl-ACP  (cytosol_0)
   Genes: Annotated_BL225C.CDS.12904

25. Octanoyl-[acyl-carrier protein]:malonyl-CoA, EC 1.3.1.9
   (2E)-Octenoyl-[acp] + H+ + NADH => Octanoyl-ACP + NAD  (cytosol_0)
   Genes: Annotated_BL225C.CDS.7655 or Annotated_BL225C.CDS.10487 or Annotated_BL225C.CDS.11282

26. Hexanoyl-[acyl-carrier protein]:oxoacyl- and enoyl-reducing and, EC 1.3.1.10
   H+ + (2E)-Hexenoyl-[acp] + NADPH => NADP + Hexanoyl-ACP  (cytosol_0)
   Genes: Annotated_BL225C.CDS.12904

27. Tetradecanoyl-[acyl-carrier protein]:malonyl-CoA, EC 1.3.1.9
   H+ + (2E)-Tetradecenoyl-[acp] + NADH => NAD + Myristoyl-ACP  (cytosol_0)
   Genes: Annotated_BL225C.CDS.7655 or Annotated_BL225C.CDS.10487 or Annotated_BL225C.CDS.11282

28. Hexanoyl-[acyl-carrier protein]:malonyl-CoA, EC 1.3.1.9
   H+ + NADH + (2E)-Hexenoyl-[acp] => Hexanoyl-ACP + NAD  (cytosol_0)
   Genes: Annotated_BL225C.CDS.7655 or Annotated_BL225C.CDS.10487 or Annotated_BL225C.CDS.11282

29. Octanoyl-[acyl-carrier protein]:malonyl-CoA, EC 1.3.1.10
   (2E)-Octenoyl-[acp] + H+ + NADPH => NADP + Octanoyl-ACP  (cytosol_0)
   Genes: Annotated_BL225C.CDS.12904

30. Palmitate:CoA ligase (AMP-forming), EC 6.2.1.3
   H+ + ATP + Palmitate + CoA => Palmitoyl-CoA + AMP + PPi  (cytosol_0)
   Genes: Annotated_BL225C.CDS.11016 or Annotated_BL225C.CDS.13577 or Annotated_BL225C.CDS.7267 or Annotated_BL225C.CDS.7927

31. Decanoyl-[acyl-carrier protein]:malonyl-CoA, EC 1.3.1.9
   (2E)-Decenoyl-[acp] + H+ + NADH => Decanoyl-ACP + NAD  (cytosol_0)
   Genes: Annotated_BL225C.CDS.7655 or Annotated_BL225C.CDS.10487 or Annotated_BL225C.CDS.11282

32. Butyryl-[acyl-carrier protein]:malonyl-CoA, EC 1.3.1.10
   H+ + But-2-enoyl-[acyl-carrier protein] + NADPH => Butyryl-ACP + NADP  (cytosol_0)
   Genes: Annotated_BL225C.CDS.12904

Genes: Annotated_BL225C.CDS.7655, Annotated_BL225C.CDS.10487, Annotated_BL225C.CDS.11282, Annotated_BL225C.CDS.11763, Annotated_BL225C.CDS.11781, Annotated_BL225C.CDS.10952, Annotated_BL225C.CDS.10604, Annotated_BL225C.CDS.7908, Annotated_BL225C.CDS.10198, Annotated_BL225C.CDS.11645, Annotated_BL225C.CDS.3958, Annotated_BL225C.CDS.11561, Annotated_BL225C.CDS.7989, Annotated_BL225C.CDS.11559, Annotated_BL225C.CDS.8884, Annotated_BL225C.CDS.7910, Annotated_BL225C.CDS.10488, Annotated_BL225C.CDS.12904, Annotated_BL225C.CDS.7907, Annotated_BL225C.CDS.11016, Annotated_BL225C.CDS.13577, Annotated_BL225C.CDS.7267, Annotated_BL225C.CDS.7927